Pathway: Amino sugar and nucleotide sugar metabolism - Bacillus spizizenii TU-B-10
KEGG pathway bst00520
Organism: Bacillus spizizenii TU-B-10 (Prokaryotes > Bacteria > Bacilli > Bacillus)
Projected from a reference pathway through KEGG orthologs, so not all of it need apply to this organism.
Class: Metabolism > Carbohydrate metabolism

UDP-Glc biosynthesis, Glc => UDP-Glc (module M00549, complete in this genome):
1) alpha-D-Glucose => alpha-D-Glucose 6-phosphate. ATP + alpha-D-Glucose <=> ADP + alpha-D-Glucose 6-phosphate (R01786, EC 2.7.1.2). Catalysed by glucokinase: GYO_2749.
2) alpha-D-Glucose 6-phosphate <=> D-Glucose 1-phosphate. D-Glucose 1-phosphate <=> alpha-D-Glucose 6-phosphate (R00959, EC 5.4.2.2). Catalysed by phosphoglucomutase: GYO_1219.
3) D-Glucose 1-phosphate <=> UDP-glucose. UTP + D-Glucose 1-phosphate <=> Diphosphate + UDP-glucose (R00289, EC 2.7.7.9). Catalysed by UTP--glucose-1-phosphate uridylyltransferase: galU (GYO_2186), GYO_3340, gtaB (GYO_3923).

UDP-Gal biosynthesis, Gal => UDP-Gal (module M00554, complete in this genome):
1) alpha-D-Galactose => alpha-D-Galactose 1-phosphate. ATP + alpha-D-Galactose <=> ADP + alpha-D-Galactose 1-phosphate (R01092, EC 2.7.1.6). Catalysed by galactokinase: galK (GYO_4213).
2) alpha-D-Galactose 1-phosphate <=> UDP-alpha-D-galactose. UDP-glucose + alpha-D-Galactose 1-phosphate <=> D-Glucose 1-phosphate + UDP-alpha-D-galactose (R00955, EC 2.7.7.12). Catalysed by UDPglucose--hexose-1-phosphate uridylyltransferase: galT (GYO_4212).

UDP-MurNAc biosynthesis, Fru-6P => UDP-MurNAc (module M00995, partly present):
1) D-Fructose 6-phosphate => D-Glucosamine 6-phosphate. L-Glutamine + D-Fructose 6-phosphate <=> L-Glutamate + D-Glucosamine 6-phosphate (R00768, EC 2.6.1.16). Catalysed by glutamine---fructose-6-phosphate transaminase (isomerizing): glmS (GYO_0375).
2) D-Glucosamine 6-phosphate <=> alpha-D-Glucosamine 1-phosphate. alpha-D-Glucosamine 1-phosphate <=> D-Glucosamine 6-phosphate (R02060, EC 5.4.2.10). Catalysed by phosphoglucosamine mutase: glmM (GYO_0374).
3) alpha-D-Glucosamine 1-phosphate => N-Acetyl-alpha-D-glucosamine 1-phosphate. Reaction R05332. No gene is listed for this step.
4) N-Acetyl-alpha-D-glucosamine 1-phosphate => UDP-N-acetyl-alpha-D-glucosamine. Reaction R00416. No gene is listed for this step.
5) UDP-N-acetyl-alpha-D-glucosamine => UDP-N-acetyl-3-(1-carboxyvinyl)-D-glucosamine. Phosphoenolpyruvate + UDP-N-acetyl-alpha-D-glucosamine <=> UDP-N-acetyl-3-(1-carboxyvinyl)-D-glucosamine + Orthophosphate (R00660, EC 2.5.1.7). Catalysed by UDP-N-acetylglucosamine 1-carboxyvinyltransferase: GYO_4049, GYO_4087.
6) UDP-N-acetyl-3-(1-carboxyvinyl)-D-glucosamine => UDP-N-acetylmuramate. UDP-N-acetylmuramate + NAD+ <=> UDP-N-acetyl-3-(1-carboxyvinyl)-D-glucosamine + NADH + H+ (R03191, EC 1.3.1.98). Catalysed by UDP-N-acetylmuramate dehydrogenase: murB (GYO_1869). Alternatively: UDP-N-acetylmuramate + NADP+ <=> UDP-N-acetyl-3-(1-carboxyvinyl)-D-glucosamine + NADPH + H+ (R03192, EC 1.3.1.98). Catalysed by UDP-N-acetylmuramate dehydrogenase: murB.

Further reactions:
UDP-glucose => UDP-glucuronate. UDP-glucose + H2O + 2 NAD+ <=> UDP-glucuronate + 2 NADH + 2 H+ (R00286, EC 1.1.1.22). Catalysed by UDPglucose 6-dehydrogenase: GYO_3341, GYO_3910, GYO_3984.
D-Fructose 6-phosphate <=> D-Mannose 6-phosphate. D-Mannose 6-phosphate <=> D-Fructose 6-phosphate (R00772, EC 5.3.1.8). Catalysed by mannose-6-phosphate isomerase: GYO_0845, GYO_1505, GYO_3938.
UDP-glucose <=> UDP-alpha-D-galactose (R00291, EC 5.1.3.2). Catalysed by UDP-glucose 4-epimerase: galE (GYO_4290).
D-Glucosamine 6-phosphate => D-Fructose 6-phosphate. D-Glucosamine 6-phosphate + H2O <=> D-Fructose 6-phosphate + Ammonia (R00765, EC 3.5.99.6). Catalysed by glucosamine-6-phosphate deaminase: GYO_0434, GYO_3839.
UDP-N-acetyl-alpha-D-glucosamine <=> UDP-N-acetyl-D-mannosamine (R00420, EC 5.1.3.14). Catalysed by UDP-N-acetylglucosamine 2-epimerase (non-hydrolysing): mnaA (GYO_3919).
N-Acetyl-D-glucosamine 6-phosphate => D-Glucosamine 6-phosphate. N-Acetyl-D-glucosamine 6-phosphate + H2O <=> D-Glucosamine 6-phosphate + Acetate (R02059, EC 3.5.1.25). Catalysed by N-acetylglucosamine-6-phosphate deacetylase: nagA (GYO_3838).
N-Acetyl-D-glucosamine => N-Acetyl-D-glucosamine 6-phosphate. Protein N(pi)-phospho-L-histidine + N-Acetyl-D-glucosamine <=> Protein histidine + N-Acetyl-D-glucosamine 6-phosphate (R05199, EC 2.7.1.193). Catalysed by sugar PTS system EIIA component: GYO_2449; N-acetylglucosamine PTS system EIICBA or EIICB component: GYO_1037.
D-Glucosamine => D-Glucosamine 6-phosphate. Protein N(pi)-phospho-L-histidine + D-Glucosamine <=> Protein histidine + D-Glucosamine 6-phosphate (R02631, EC 2.7.1.-). Catalysed by D-glucosamine PTS system EIICBA component: ptsG (GYO_0433).
Chitosan => D-Glucosaminide. Chitosan + H2O <=> D-Glucosaminide + Chitosan (R02833, EC 3.2.1.132). Catalysed by chitosanase: GYO_2921.
Chitobiose => N-Acetyl-D-glucosamine. Chitobiose + H2O <=> 2 N-Acetyl-D-glucosamine (R00022, EC 3.2.1.52). Catalysed by beta-N-acetylhexosaminidase: GYO_0358.
N-Acetylmuramic acid 6-phosphate <=> N-Acetyl-D-glucosamine 6-phosphate. (R)-Lactate + N-Acetyl-D-glucosamine 6-phosphate <=> N-Acetylmuramic acid 6-phosphate + H2O (R08555, EC 4.2.1.126). Catalysed by N-acetylmuramic acid 6-phosphate etherase: GYO_0362.
N-Acetylmuramate => N-Acetylmuramic acid 6-phosphate. N-Acetylmuramate + Protein N(pi)-phospho-L-histidine <=> N-Acetylmuramic acid 6-phosphate + Protein histidine (R08559, EC 2.7.1.192). Catalysed by sugar PTS system EIIA component: GYO_2449.
alpha-D-Glucose 6-phosphate <=> beta-D-Fructose 6-phosphate (R02740, EC 5.3.1.9). Catalysed by glucose-6-phosphate isomerase: pgi (GYO_3423).
alpha-D-Glucose 6-phosphate <=> D-Fructose 6-phosphate (R13199, EC 5.3.1.9). Catalysed by glucose-6-phosphate isomerase: pgi.
D-Glucose 1-phosphate <=> ADP-glucose. ATP + D-Glucose 1-phosphate <=> Diphosphate + ADP-glucose (R00948, EC 2.7.7.27). Catalysed by glucose-1-phosphate adenylyltransferase: glgD (GYO_3351), glgC (GYO_3352).
D-Glucose 1-phosphate <=> CDP-glucose. CTP + D-Glucose 1-phosphate <=> Diphosphate + CDP-glucose (R00956, EC 2.7.7.33). Catalysed by glucose-1-phosphate cytidylyltransferase: yfnH (GYO_0989).
D-Glucose 1-phosphate => dTDP-glucose. dTTP + D-Glucose 1-phosphate <=> Diphosphate + dTDP-glucose (R02328, EC 2.7.7.24). Catalysed by glucose-1-phosphate thymidylyltransferase: spsI (GYO_4171).
1,4-beta-D-Xylan => D-Xylose. D-Xylose + 1,4-beta-D-Xylan <=> 1,4-beta-D-Xylan + H2O (R01433, EC 3.2.1.37). Catalysed by xylan 1,4-beta-xylosidase: GYO_2112.
Arabinan => L-Arabinose. Arabinan + H2O <=> Arabinan + L-Arabinose (R01762, EC 3.2.1.55). Catalysed by alpha-L-arabinofuranosidase: GYO_3098, GYO_3122.
D-Fructose => D-Fructose 6-phosphate. ATP + D-Fructose <=> ADP + D-Fructose 6-phosphate (R00760, EC 2.7.1.4). Catalysed by fructokinase: GYO_0844, GYO_0873, GYO_2293.
D-Glucose => alpha-D-Glucose 6-phosphate. Protein N(pi)-phospho-L-histidine + D-Glucose <=> Protein histidine + alpha-D-Glucose 6-phosphate (R02738, EC 2.7.1.199). Catalysed by sugar PTS system EIIA component: GYO_2449; glucose PTS system EIICBA or EIICB component: GYO_1723.

Compounds on the reference map, across all species:
UDP-glucose; D-Glucose; UDP-N-acetyl-alpha-D-glucosamine; UDP-alpha-D-galactose; D-Fructose 6-phosphate; D-Fructose; GDP-mannose; D-Glucose 1-phosphate; CMP-N-acetylneuraminate; N-Acetyl-D-glucosamine; D-Mannose; UDP-glucuronate; D-Xylose; UDP-D-xylose; D-Glucuronate; UDP-N-acetyl-D-galactosamine; D-Arabinose; L-Arabinose; alpha-D-Glucose; N-Acetylneuraminate; D-Mannose 6-phosphate; GDP-L-fucose; D-Glucosamine; D-Galacturonate; D-Glucosamine 6-phosphate; N-Acetyl-D-glucosamine 6-phosphate; GDP-glucose; alpha-D-Galactose 1-phosphate; Chitin; ADP-glucose; CDP-glucose; UDP-D-galacturonate; D-Mannose 1-phosphate; N-Acetyl-D-mannosamine; alpha-D-Glucose 6-phosphate; Pectin; Chitosan; UDP-L-arabinose; GDP-D-mannuronate; alpha-D-Galactose; Ferricytochrome b5; Ferrocytochrome b5; L-Fucose; UDP-N-acetylmuramate; N-Acetyl-D-galactosamine; UDP-N-acetyl-D-mannosamine; CDP-4-dehydro-6-deoxy-D-glucose; GDP-4-dehydro-6-deoxy-D-mannose; UDP-apiose; Chitobiose; CDP-abequose; UDP-L-rhamnose; GDP-L-galactose; 1,4-beta-D-Xylan; Arabinan; N-Acetylmuramate; GDP-6-deoxy-D-talose; L-Fucose 1-phosphate; GDP-6-deoxy-D-mannose; N-Glycoloyl-neuraminate; CDP-3,6-dideoxy-D-glucose; CDP-3,6-dideoxy-D-mannose; CMP-N-glycoloylneuraminate; UDP-alpha-D-galactofuranose; beta-L-Arabinose 1-phosphate; 1-Phospho-alpha-D-galacturonate; UDP-4-dehydro-6-deoxy-D-glucose; N-Acetyl-D-mannosamine 6-phosphate; CDP-4-dehydro-3,6-dideoxy-D-glucose; N-Acetyl-alpha-D-glucosamine 1-phosphate; UDP-N-acetyl-2-amino-2-deoxy-D-glucuronate; UDP-2-acetamido-4-dehydro-2,6-dideoxyglucose; UDP-2-acetamido-4-amino-2,4,6-trideoxy-alpha-D-glucose; UDP-N-acetyl-3-(1-carboxyvinyl)-D-glucosamine; D-Glucuronate 1-phosphate; D-Glucosaminide; alpha-D-Glucosamine 1-phosphate; UDP-N-acetyl-D-mannosaminouronate; N-Acetylneuraminate 9-phosphate; D-Galactosamine 6-phosphate; UDP-6-sulfoquinovose; UDP-N-acetyl-D-galactosaminuronic acid; GDP-L-gulose; UDP-L-Ara4N; UDP-L-Ara4FN; UDP-L-Ara4O; Undecaprenyl phosphate alpha-L-Ara4FN; Undecaprenyl phosphate alpha-L-Ara4N; alpha-D-Arabinopyranose 1-phosphate; N-Acetylmuramic acid 6-phosphate; GDP-D-arabinopyranose; CDP-4-dehydro-3,6-dideoxy-D-glucose epimer; CDP-ascarylose; UDP-4-keto-rhamnose; N-Acetyl-alpha-D-galactosamine 1-phosphate; UDP-L-arabinofuranose; UDP-2,3-diacetamido-2,3-dideoxy-alpha-D-glucuronate; UDP-2,3-diacetamido-2,3-dideoxy-alpha-D-mannuronate; 1,6-Anhydro-N-acetyl-beta-muramate; UDP-2-acetamido-2,6-dideoxy-beta-L-arabino-hexos-4-ulose; UDP-4-amino-4,6-dideoxy-N-acetyl-beta-L-altrosamine; UDP-2,4-bis(acetamido)-2,4,6-trideoxy-beta-L-altropyranose; 2,4-Bis(acetamido)-2,4,6-trideoxy-beta-L-altropyranose; Pseudaminic acid; CMP-pseudaminic acid; UDP-N,N'-diacetylbacillosamine; UDP-2-acetamido-3-amino-2,3-dideoxy-alpha-D-glucuronate; UDP-2-acetamido-2-deoxy-alpha-D-ribo-hex-3-uluronate; N,N'-Diacetyllegionaminate; CMP-N,N'-diacetyllegionaminate; 2,4-Diacetamido-2,4,6-trideoxy-D-mannopyranose; GDP-4-amino-4,6-dideoxy-alpha-D-mannose; GDP-4-acetamido-4,6-dideoxy-alpha-D-mannose; 3-Deoxy-D-glycero-D-galacto-non-2-ulopyranosonate; N-Acetylmuramic acid alpha-1-phosphate; 3-Deoxy-D-glycero-D-galacto-non-2-ulopyranosonate 9-phosphate; CMP-3-deoxy-D-glycero-D-galacto-non-2-ulopyranosonate; alpha-D-Galactosamine 1-phosphate

Modules complete in this genome:
UDP-Glc biosynthesis, Glc => UDP-Glc (M00549)
UDP-Gal biosynthesis, Gal => UDP-Gal (M00554)

Related pathways:
Glycolysis / Gluconeogenesis; Pentose and glucuronate interconversions; Fructose and mannose metabolism; Galactose metabolism; Ascorbate and aldarate metabolism; Starch and sucrose metabolism; Polyketide sugar unit biosynthesis; Acarbose and validamycin biosynthesis; Peptidoglycan biosynthesis
